SRR9220662.asm1 (Gibbons-Lab/2021_microbiome_course_data): Anaplerotic Reactions
Organism: an organism or community that the file does not name
8 reactions and 11 genes.
The model file names no subsystems; reactions are grouped by the subsystem or pathway that their identifiers have in BiGG, VMH, KEGG or MetaCyc, so a group may be only a fragment of its pathway.

1. Isocitrate lyase (ICL), EC 4.1.3.1
   Isocitrate -> Glyoxylate + Succinate  (cytosol)
   Genes: k141_185_190
   Rhea 13245, 13246; KEGG R00479; MetaNetX MNXR100789

2. Malate synthase (MALS), EC 2.3.3.9
   Acetyl-CoA + Glyoxylate + H2O -> CoA + H+ + L-Malate  (cytosol)
   Genes: k141_185_191 or k141_77_36
   Rhea 18181, 18182; KEGG R00472; MetaNetX MNXR101347

3. Malic enzyme (NAD) (ME1), EC 1.1.1.38, 1.1.1.39
   L-Malate + NAD+ -> CO2 + NADH + Pyruvate  (cytosol)
   Genes: k141_145_46 or k141_32_15
   Rhea 12653, 12654; KEGG R00214; MetaNetX MNXR101446

4. Malic enzyme (NADP) (ME2), EC 1.1.1.40
   L-Malate + NADP+ -> CO2 + NADPH + Pyruvate  (cytosol)
   Genes: k141_145_46 or k141_32_15
   Rhea 18253, 18254; KEGG R00216; MetaNetX MNXR101443

5. Inorganic diphosphatase (PPA), EC 3.6.1.1
   H2O + Diphosphate -> H+ + 2 Phosphate  (cytosol)
   Genes: k141_118_215 or k141_118_255 or k141_145_6 or k141_30_20
   Rhea 24576, 24577; KEGG R00004; MetaNetX MNXR100808

6. Inorganic triphosphatase (PPA2), EC 3.6.1.25
   H2O + Inorganic triphosphate -> H+ + Phosphate + Diphosphate  (cytosol)
   Genes: k141_118_255 or k141_145_6
   Rhea 14157, 14158; KEGG R00138; MetaNetX MNXR103069

7. Phosphoenolpyruvate carboxylase (PPC), EC 4.1.1.31
   CO2 + H2O + Phosphoenolpyruvate -> H+ + Oxaloacetate + Phosphate  (cytosol)
   Genes: k141_125_126
   Rhea 23072, 23073; KEGG R00345; MetaNetX MNXR103096

8. Phosphoenolpyruvate carboxykinase (PPCK), EC 4.1.1.49
   ATP + Oxaloacetate -> ADP + CO2 + Phosphoenolpyruvate  (cytosol)
   Genes: k141_59_154
   Rhea 18617, 18618; KEGG R00341; MetaNetX MNXR103099